Model Exported from COBRA Toolbox (emilpaulitz/PCM): Water-water cycle
Organism: an organism or community that the file does not name
31 reactions and 48 genes.

1. Mehler reaction, oxygen reduction from PSI, EC 1.97.1.12
   O2, oxygen + Reduced ferredoxin + 0.0144818 prot_G00077 + 0.0102082 prot_G00132 + 0.00779213 prot_G00306 + 0.00905254 prot_G00321 + 0.0133628 prot_G00360 + 0.0090913 prot_G00365 + 0.0110078 prot_G00446 + 0.00900086 prot_G00594 + 0.0137037 prot_G01007 + 0.0110085 prot_G01496 + 0.0597409 prot_P56766 + 0.0591982 prot_P56767 + 0.00296727 prot_P56768 + 0.00359532 prot_P56769 + 0.00648722 prot_P62090 -> Oxidized ferredoxin + Superoxide  (chloroplast)
   Genes: ATTsu_0_1G12040 and ATTsu_0_1G17210 and ATTsu_0_1G37130 and ATTsu_0_1G38050 and ATTsu_0_1G47900 and ATTsu_0_1G51020 and ATTsu_0_2G20090 and ATTsu_0_2G45970 and ATTsu_0_4G19960 and ATTsu_0_5G62730 and AtCg00340 and AtCg00350 and AtCg00510 and AtCg00630 and AtCg01060

2. photosystem I, EC 1.97.1.12
   Oxidized ferredoxin + Photon + Reduced plastocyanin + 0.0144818 prot_G00077 + 0.0102082 prot_G00132 + 0.00779213 prot_G00306 + 0.00905254 prot_G00321 + 0.0133628 prot_G00360 + 0.0090913 prot_G00365 + 0.0110078 prot_G00446 + 0.00900086 prot_G00594 + 0.0137037 prot_G01007 + 0.0110085 prot_G01496 + 0.0597409 prot_P56766 + 0.0591982 prot_P56767 + 0.00296727 prot_P56768 + 0.00359532 prot_P56769 + 0.00648722 prot_P62090 -> Reduced ferredoxin + Oxidized plastocyanin  (chloroplast)
   Genes: ATTsu_0_1G12040 and ATTsu_0_1G17210 and ATTsu_0_1G37130 and ATTsu_0_1G38050 and ATTsu_0_1G47900 and ATTsu_0_1G51020 and ATTsu_0_2G20090 and ATTsu_0_2G45970 and ATTsu_0_4G19960 and ATTsu_0_5G62730 and AtCg00340 and AtCg00350 and AtCg00510 and AtCg00630 and AtCg01060
   KEGG R09542; MetaNetX MNXR112961

3. Mehler reaction, oxygen reduction from PSI, EC 1.97.1.12
   O2, oxygen + Reduced ferredoxin + 0.0144818 prot_G00077 + 0.0102082 prot_G00132 + 0.00779213 prot_G00306 + 0.00905254 prot_G00321 + 0.0133628 prot_G00360 + 0.0110078 prot_G00446 + 0.00900086 prot_G00594 + 0.00904034 prot_G00799 + 0.0137037 prot_G01007 + 0.0110085 prot_G01496 + 0.0597409 prot_P56766 + 0.0591982 prot_P56767 + 0.00296727 prot_P56768 + 0.00359532 prot_P56769 + 0.00648722 prot_P62090 -> Oxidized ferredoxin + Superoxide  (chloroplast)
   Genes: ATTsu_0_1G12040 and ATTsu_0_1G17210 and ATTsu_0_1G37130 and ATTsu_0_1G38050 and ATTsu_0_1G51020 and ATTsu_0_2G20090 and ATTsu_0_2G45970 and ATTsu_0_3G25340 and ATTsu_0_4G19960 and ATTsu_0_5G62730 and AtCg00340 and AtCg00350 and AtCg00510 and AtCg00630 and AtCg01060

4. photosystem I, EC 1.97.1.12
   Oxidized ferredoxin + Photon + Reduced plastocyanin + 0.0144818 prot_G00077 + 0.0102082 prot_G00132 + 0.00779213 prot_G00306 + 0.00905254 prot_G00321 + 0.0133628 prot_G00360 + 0.0110078 prot_G00446 + 0.00900086 prot_G00594 + 0.00904034 prot_G00799 + 0.0137037 prot_G01007 + 0.0110085 prot_G01496 + 0.0597409 prot_P56766 + 0.0591982 prot_P56767 + 0.00296727 prot_P56768 + 0.00359532 prot_P56769 + 0.00648722 prot_P62090 -> Reduced ferredoxin + Oxidized plastocyanin  (chloroplast)
   Genes: ATTsu_0_1G12040 and ATTsu_0_1G17210 and ATTsu_0_1G37130 and ATTsu_0_1G38050 and ATTsu_0_1G51020 and ATTsu_0_2G20090 and ATTsu_0_2G45970 and ATTsu_0_3G25340 and ATTsu_0_4G19960 and ATTsu_0_5G62730 and AtCg00340 and AtCg00350 and AtCg00510 and AtCg00630 and AtCg01060
   KEGG R09542; MetaNetX MNXR112961

5. Mehler reaction, oxygen reduction from PSI, EC 1.97.1.12
   O2, oxygen + Reduced ferredoxin + 0.0144818 prot_G00077 + 0.0102082 prot_G00132 + 0.00779213 prot_G00306 + 0.00905254 prot_G00321 + 0.0133628 prot_G00360 + 0.0090913 prot_G00365 + 0.0110078 prot_G00446 + 0.0137037 prot_G01007 + 0.00888745 prot_G01021 + 0.0110085 prot_G01496 + 0.0597409 prot_P56766 + 0.0591982 prot_P56767 + 0.00296727 prot_P56768 + 0.00359532 prot_P56769 + 0.00648722 prot_P62090 -> Oxidized ferredoxin + Superoxide  (chloroplast)
   Genes: ATTsu_0_1G12040 and ATTsu_0_1G17210 and ATTsu_0_1G37130 and ATTsu_0_1G38050 and ATTsu_0_1G47900 and ATTsu_0_1G51020 and ATTsu_0_2G45970 and ATTsu_0_4G19960 and ATTsu_0_4G36070 and ATTsu_0_5G62730 and AtCg00340 and AtCg00350 and AtCg00510 and AtCg00630 and AtCg01060

6. photosystem I, EC 1.97.1.12
   Oxidized ferredoxin + Photon + Reduced plastocyanin + 0.0144818 prot_G00077 + 0.0102082 prot_G00132 + 0.00779213 prot_G00306 + 0.00905254 prot_G00321 + 0.0133628 prot_G00360 + 0.0090913 prot_G00365 + 0.0110078 prot_G00446 + 0.0137037 prot_G01007 + 0.00888745 prot_G01021 + 0.0110085 prot_G01496 + 0.0597409 prot_P56766 + 0.0591982 prot_P56767 + 0.00296727 prot_P56768 + 0.00359532 prot_P56769 + 0.00648722 prot_P62090 -> Reduced ferredoxin + Oxidized plastocyanin  (chloroplast)
   Genes: ATTsu_0_1G12040 and ATTsu_0_1G17210 and ATTsu_0_1G37130 and ATTsu_0_1G38050 and ATTsu_0_1G47900 and ATTsu_0_1G51020 and ATTsu_0_2G45970 and ATTsu_0_4G19960 and ATTsu_0_4G36070 and ATTsu_0_5G62730 and AtCg00340 and AtCg00350 and AtCg00510 and AtCg00630 and AtCg01060
   KEGG R09542; MetaNetX MNXR112961

7. Mehler reaction, oxygen reduction from PSI, EC 1.97.1.12
   O2, oxygen + Reduced ferredoxin + 0.0144818 prot_G00077 + 0.0102082 prot_G00132 + 0.00779213 prot_G00306 + 0.00905254 prot_G00321 + 0.0090913 prot_G00365 + 0.0110078 prot_G00446 + 0.00900086 prot_G00594 + 0.0137037 prot_G01007 + 0.01352 prot_G01145 + 0.0110085 prot_G01496 + 0.0597409 prot_P56766 + 0.0591982 prot_P56767 + 0.00296727 prot_P56768 + 0.00359532 prot_P56769 + 0.00648722 prot_P62090 -> Oxidized ferredoxin + Superoxide  (chloroplast)
   Genes: ATTsu_0_1G17210 and ATTsu_0_1G37130 and ATTsu_0_1G38050 and ATTsu_0_1G47900 and ATTsu_0_1G51020 and ATTsu_0_2G20090 and ATTsu_0_2G45970 and ATTsu_0_4G13010 and ATTsu_0_4G19960 and ATTsu_0_5G62730 and AtCg00340 and AtCg00350 and AtCg00510 and AtCg00630 and AtCg01060

8. photosystem I, EC 1.97.1.12
   Oxidized ferredoxin + Photon + Reduced plastocyanin + 0.0144818 prot_G00077 + 0.0102082 prot_G00132 + 0.00779213 prot_G00306 + 0.00905254 prot_G00321 + 0.0090913 prot_G00365 + 0.0110078 prot_G00446 + 0.00900086 prot_G00594 + 0.0137037 prot_G01007 + 0.01352 prot_G01145 + 0.0110085 prot_G01496 + 0.0597409 prot_P56766 + 0.0591982 prot_P56767 + 0.00296727 prot_P56768 + 0.00359532 prot_P56769 + 0.00648722 prot_P62090 -> Reduced ferredoxin + Oxidized plastocyanin  (chloroplast)
   Genes: ATTsu_0_1G17210 and ATTsu_0_1G37130 and ATTsu_0_1G38050 and ATTsu_0_1G47900 and ATTsu_0_1G51020 and ATTsu_0_2G20090 and ATTsu_0_2G45970 and ATTsu_0_4G13010 and ATTsu_0_4G19960 and ATTsu_0_5G62730 and AtCg00340 and AtCg00350 and AtCg00510 and AtCg00630 and AtCg01060
   KEGG R09542; MetaNetX MNXR112961

9. Mehler reaction, oxygen reduction from PSI, EC 1.97.1.12
   O2, oxygen + Reduced ferredoxin + 0.0144818 prot_G00077 + 0.0102082 prot_G00132 + 0.00779213 prot_G00306 + 0.00905254 prot_G00321 + 0.0133628 prot_G00360 + 0.0110078 prot_G00446 + 0.00904034 prot_G00799 + 0.0137037 prot_G01007 + 0.00888745 prot_G01021 + 0.0110085 prot_G01496 + 0.0597409 prot_P56766 + 0.0591982 prot_P56767 + 0.00296727 prot_P56768 + 0.00359532 prot_P56769 + 0.00648722 prot_P62090 -> Oxidized ferredoxin + Superoxide  (chloroplast)
   Genes: ATTsu_0_1G12040 and ATTsu_0_1G17210 and ATTsu_0_1G37130 and ATTsu_0_1G38050 and ATTsu_0_1G51020 and ATTsu_0_2G45970 and ATTsu_0_3G25340 and ATTsu_0_4G19960 and ATTsu_0_4G36070 and ATTsu_0_5G62730 and AtCg00340 and AtCg00350 and AtCg00510 and AtCg00630 and AtCg01060

10. photosystem I, EC 1.97.1.12
   Oxidized ferredoxin + Photon + Reduced plastocyanin + 0.0144818 prot_G00077 + 0.0102082 prot_G00132 + 0.00779213 prot_G00306 + 0.00905254 prot_G00321 + 0.0133628 prot_G00360 + 0.0110078 prot_G00446 + 0.00904034 prot_G00799 + 0.0137037 prot_G01007 + 0.00888745 prot_G01021 + 0.0110085 prot_G01496 + 0.0597409 prot_P56766 + 0.0591982 prot_P56767 + 0.00296727 prot_P56768 + 0.00359532 prot_P56769 + 0.00648722 prot_P62090 -> Reduced ferredoxin + Oxidized plastocyanin  (chloroplast)
   Genes: ATTsu_0_1G12040 and ATTsu_0_1G17210 and ATTsu_0_1G37130 and ATTsu_0_1G38050 and ATTsu_0_1G51020 and ATTsu_0_2G45970 and ATTsu_0_3G25340 and ATTsu_0_4G19960 and ATTsu_0_4G36070 and ATTsu_0_5G62730 and AtCg00340 and AtCg00350 and AtCg00510 and AtCg00630 and AtCg01060
   KEGG R09542; MetaNetX MNXR112961

11. Mehler reaction, oxygen reduction from PSI, EC 1.97.1.12
   O2, oxygen + Reduced ferredoxin + 0.0144818 prot_G00077 + 0.0102082 prot_G00132 + 0.00779213 prot_G00306 + 0.00905254 prot_G00321 + 0.0110078 prot_G00446 + 0.00900086 prot_G00594 + 0.00904034 prot_G00799 + 0.0137037 prot_G01007 + 0.01352 prot_G01145 + 0.0110085 prot_G01496 + 0.0597409 prot_P56766 + 0.0591982 prot_P56767 + 0.00296727 prot_P56768 + 0.00359532 prot_P56769 + 0.00648722 prot_P62090 -> Oxidized ferredoxin + Superoxide  (chloroplast)
   Genes: ATTsu_0_1G17210 and ATTsu_0_1G37130 and ATTsu_0_1G38050 and ATTsu_0_1G51020 and ATTsu_0_2G20090 and ATTsu_0_2G45970 and ATTsu_0_3G25340 and ATTsu_0_4G13010 and ATTsu_0_4G19960 and ATTsu_0_5G62730 and AtCg00340 and AtCg00350 and AtCg00510 and AtCg00630 and AtCg01060

12. photosystem I, EC 1.97.1.12
   Oxidized ferredoxin + Photon + Reduced plastocyanin + 0.0144818 prot_G00077 + 0.0102082 prot_G00132 + 0.00779213 prot_G00306 + 0.00905254 prot_G00321 + 0.0110078 prot_G00446 + 0.00900086 prot_G00594 + 0.00904034 prot_G00799 + 0.0137037 prot_G01007 + 0.01352 prot_G01145 + 0.0110085 prot_G01496 + 0.0597409 prot_P56766 + 0.0591982 prot_P56767 + 0.00296727 prot_P56768 + 0.00359532 prot_P56769 + 0.00648722 prot_P62090 -> Reduced ferredoxin + Oxidized plastocyanin  (chloroplast)
   Genes: ATTsu_0_1G17210 and ATTsu_0_1G37130 and ATTsu_0_1G38050 and ATTsu_0_1G51020 and ATTsu_0_2G20090 and ATTsu_0_2G45970 and ATTsu_0_3G25340 and ATTsu_0_4G13010 and ATTsu_0_4G19960 and ATTsu_0_5G62730 and AtCg00340 and AtCg00350 and AtCg00510 and AtCg00630 and AtCg01060
   KEGG R09542; MetaNetX MNXR112961

13. Mehler reaction, oxygen reduction from PSI, EC 1.97.1.12
   O2, oxygen + Reduced ferredoxin + 0.0144818 prot_G00077 + 0.0102082 prot_G00132 + 0.00779213 prot_G00306 + 0.00905254 prot_G00321 + 0.0090913 prot_G00365 + 0.0110078 prot_G00446 + 0.0137037 prot_G01007 + 0.00888745 prot_G01021 + 0.01352 prot_G01145 + 0.0110085 prot_G01496 + 0.0597409 prot_P56766 + 0.0591982 prot_P56767 + 0.00296727 prot_P56768 + 0.00359532 prot_P56769 + 0.00648722 prot_P62090 -> Oxidized ferredoxin + Superoxide  (chloroplast)
   Genes: ATTsu_0_1G17210 and ATTsu_0_1G37130 and ATTsu_0_1G38050 and ATTsu_0_1G47900 and ATTsu_0_1G51020 and ATTsu_0_2G45970 and ATTsu_0_4G13010 and ATTsu_0_4G19960 and ATTsu_0_4G36070 and ATTsu_0_5G62730 and AtCg00340 and AtCg00350 and AtCg00510 and AtCg00630 and AtCg01060

14. photosystem I, EC 1.97.1.12
   Oxidized ferredoxin + Photon + Reduced plastocyanin + 0.0144818 prot_G00077 + 0.0102082 prot_G00132 + 0.00779213 prot_G00306 + 0.00905254 prot_G00321 + 0.0090913 prot_G00365 + 0.0110078 prot_G00446 + 0.0137037 prot_G01007 + 0.00888745 prot_G01021 + 0.01352 prot_G01145 + 0.0110085 prot_G01496 + 0.0597409 prot_P56766 + 0.0591982 prot_P56767 + 0.00296727 prot_P56768 + 0.00359532 prot_P56769 + 0.00648722 prot_P62090 -> Reduced ferredoxin + Oxidized plastocyanin  (chloroplast)
   Genes: ATTsu_0_1G17210 and ATTsu_0_1G37130 and ATTsu_0_1G38050 and ATTsu_0_1G47900 and ATTsu_0_1G51020 and ATTsu_0_2G45970 and ATTsu_0_4G13010 and ATTsu_0_4G19960 and ATTsu_0_4G36070 and ATTsu_0_5G62730 and AtCg00340 and AtCg00350 and AtCg00510 and AtCg00630 and AtCg01060
   KEGG R09542; MetaNetX MNXR112961

15. Mehler reaction, oxygen reduction from PSI, EC 1.97.1.12
   O2, oxygen + Reduced ferredoxin + 0.0144818 prot_G00077 + 0.0102082 prot_G00132 + 0.00779213 prot_G00306 + 0.00905254 prot_G00321 + 0.0110078 prot_G00446 + 0.00904034 prot_G00799 + 0.0137037 prot_G01007 + 0.00888745 prot_G01021 + 0.01352 prot_G01145 + 0.0110085 prot_G01496 + 0.0597409 prot_P56766 + 0.0591982 prot_P56767 + 0.00296727 prot_P56768 + 0.00359532 prot_P56769 + 0.00648722 prot_P62090 -> Oxidized ferredoxin + Superoxide  (chloroplast)
   Genes: ATTsu_0_1G17210 and ATTsu_0_1G37130 and ATTsu_0_1G38050 and ATTsu_0_1G51020 and ATTsu_0_2G45970 and ATTsu_0_3G25340 and ATTsu_0_4G13010 and ATTsu_0_4G19960 and ATTsu_0_4G36070 and ATTsu_0_5G62730 and AtCg00340 and AtCg00350 and AtCg00510 and AtCg00630 and AtCg01060

16. photosystem I, EC 1.97.1.12
   Oxidized ferredoxin + Photon + Reduced plastocyanin + 0.0144818 prot_G00077 + 0.0102082 prot_G00132 + 0.00779213 prot_G00306 + 0.00905254 prot_G00321 + 0.0110078 prot_G00446 + 0.00904034 prot_G00799 + 0.0137037 prot_G01007 + 0.00888745 prot_G01021 + 0.01352 prot_G01145 + 0.0110085 prot_G01496 + 0.0597409 prot_P56766 + 0.0591982 prot_P56767 + 0.00296727 prot_P56768 + 0.00359532 prot_P56769 + 0.00648722 prot_P62090 -> Reduced ferredoxin + Oxidized plastocyanin  (chloroplast)
   Genes: ATTsu_0_1G17210 and ATTsu_0_1G37130 and ATTsu_0_1G38050 and ATTsu_0_1G51020 and ATTsu_0_2G45970 and ATTsu_0_3G25340 and ATTsu_0_4G13010 and ATTsu_0_4G19960 and ATTsu_0_4G36070 and ATTsu_0_5G62730 and AtCg00340 and AtCg00350 and AtCg00510 and AtCg00630 and AtCg01060
   KEGG R09542; MetaNetX MNXR112961

17. superoxide:superoxide oxidoreductase, EC 1.15.1.1
   2 H+, proton + 2 Superoxide + 5.09417e-05 prot_G00585 -> O2, oxygen + Hydrogen peroxide  (chloroplast)
   Genes: ATTsu_0_2G27590
   Rhea 20696, 20697; KEGG R00275; MetaNetX MNXR191196

18. superoxide:superoxide oxidoreductase (reversible), EC 1.15.1.1
   O2, oxygen + Hydrogen peroxide + 5.09417e-05 prot_G00585 -> 2 H+, proton + 2 Superoxide  (chloroplast)
   Genes: ATTsu_0_2G27590
   Rhea 20696, 20697; KEGG R00275; MetaNetX MNXR191196

19. photosystem II, EC 1.10.3.9
   2 H2O, water [chloroplast] + 4 H+, proton [chloroplast] + 4 Photon [chloroplast] + 2 Plastoquinone-9 [chloroplast] + 0.00851752 prot_G00127 [chloroplast] + 0.00847227 prot_G00139 [chloroplast] + 0.0043989 prot_G00335 [chloroplast] + 0.00585607 prot_G00359 [chloroplast] + 0.00411388 prot_G00534 [chloroplast] + 0.00354605 prot_G00611 [chloroplast] + 0.0105903 prot_G00824 [chloroplast] + 0.00334461 prot_G00825 [chloroplast] + 0.00747528 prot_G01100 [chloroplast] + 0.0144323 prot_P56761 [chloroplast] + 0.0204497 prot_P56777 [chloroplast] + 0.0189283 prot_P56778 [chloroplast] + 0.00342562 prot_P56779 [chloroplast] + 0.00281071 prot_P56780 [chloroplast] + 0.00150243 prot_P56781 [chloroplast] + 0.0025454 prot_P56782 [chloroplast] + 0.00239724 prot_P56790 [chloroplast] + 0.00163125 prot_P60129 [chloroplast] + 0.00139477 prot_P61839 [chloroplast] + 0.00161446 prot_P62095 [chloroplast] + 0.00152104 prot_P62100 [chloroplast] + 0.00138054 prot_P62109 [chloroplast] + 0.00172321 prot_P62113 [chloroplast] + 0.0142094 prot_P83755 [chloroplast] -> O2, oxygen [chloroplast] + 4 H+, proton [thylakoidLumen] + 2 Plastoquinol-9 [chloroplast]
   Genes: ATTsu_0_1G15550 and ATTsu_0_1G42830 and ATTsu_0_1G60480 and ATTsu_0_1G71240 and ATTsu_0_2G13870 and ATTsu_0_2G29840 and ATTsu_0_3G30400 and ATTsu_0_3G46560 and ATTsu_0_4G14180 and AtCg00020 and AtCg00070 and AtCg00080 and AtCg00220 and AtCg00270 and AtCg00280 and AtCg00300 and AtCg00550 and AtCg00560 and AtCg00570 and AtCg00580 and AtCg00680 and AtCg00690 and AtCg00700 and AtCg00710
   KEGG R09503; MetaNetX MNXR112923

20. photosystem II, EC 1.10.3.9
   2 H2O, water [chloroplast] + 4 H+, proton [chloroplast] + 4 Photon [chloroplast] + 2 Plastoquinone-9 [chloroplast] + 0.00851752 prot_G00127 [chloroplast] + 0.00847227 prot_G00139 [chloroplast] + 0.0043989 prot_G00335 [chloroplast] + 0.00585607 prot_G00359 [chloroplast] + 0.00411388 prot_G00534 [chloroplast] + 0.00354605 prot_G00611 [chloroplast] + 0.0105903 prot_G00824 [chloroplast] + 0.00334461 prot_G00825 [chloroplast] + 0.00722895 prot_G01121 [chloroplast] + 0.0144323 prot_P56761 [chloroplast] + 0.0204497 prot_P56777 [chloroplast] + 0.0189283 prot_P56778 [chloroplast] + 0.00342562 prot_P56779 [chloroplast] + 0.00281071 prot_P56780 [chloroplast] + 0.00150243 prot_P56781 [chloroplast] + 0.0025454 prot_P56782 [chloroplast] + 0.00239724 prot_P56790 [chloroplast] + 0.00163125 prot_P60129 [chloroplast] + 0.00139477 prot_P61839 [chloroplast] + 0.00161446 prot_P62095 [chloroplast] + 0.00152104 prot_P62100 [chloroplast] + 0.00138054 prot_P62109 [chloroplast] + 0.00172321 prot_P62113 [chloroplast] + 0.0142094 prot_P83755 [chloroplast] -> O2, oxygen [chloroplast] + 4 H+, proton [thylakoidLumen] + 2 Plastoquinol-9 [chloroplast]
   Genes: ATTsu_0_1G15550 and ATTsu_0_1G42830 and ATTsu_0_1G60480 and ATTsu_0_1G71240 and ATTsu_0_2G13870 and ATTsu_0_2G29840 and ATTsu_0_3G30400 and ATTsu_0_3G46560 and ATTsu_0_4G28510 and AtCg00020 and AtCg00070 and AtCg00080 and AtCg00220 and AtCg00270 and AtCg00280 and AtCg00300 and AtCg00550 and AtCg00560 and AtCg00570 and AtCg00580 and AtCg00680 and AtCg00690 and AtCg00700 and AtCg00710
   KEGG R09503; MetaNetX MNXR112923

21. photosystem II, EC 1.10.3.9
   2 H2O, water [chloroplast] + 4 H+, proton [chloroplast] + 4 Photon [chloroplast] + 2 Plastoquinone-9 [chloroplast] + 0.00851752 prot_G00127 [chloroplast] + 0.00847227 prot_G00139 [chloroplast] + 0.0043989 prot_G00335 [chloroplast] + 0.00585607 prot_G00359 [chloroplast] + 0.00411388 prot_G00534 [chloroplast] + 0.00354605 prot_G00611 [chloroplast] + 0.00334461 prot_G00825 [chloroplast] + 0.00747528 prot_G01100 [chloroplast] + 0.0106338 prot_G01245 [chloroplast] + 0.0144323 prot_P56761 [chloroplast] + 0.0204497 prot_P56777 [chloroplast] + 0.0189283 prot_P56778 [chloroplast] + 0.00342562 prot_P56779 [chloroplast] + 0.00281071 prot_P56780 [chloroplast] + 0.00150243 prot_P56781 [chloroplast] + 0.0025454 prot_P56782 [chloroplast] + 0.00239724 prot_P56790 [chloroplast] + 0.00163125 prot_P60129 [chloroplast] + 0.00139477 prot_P61839 [chloroplast] + 0.00161446 prot_P62095 [chloroplast] + 0.00152104 prot_P62100 [chloroplast] + 0.00138054 prot_P62109 [chloroplast] + 0.00172321 prot_P62113 [chloroplast] + 0.0142094 prot_P83755 [chloroplast] -> O2, oxygen [chloroplast] + 4 H+, proton [thylakoidLumen] + 2 Plastoquinol-9 [chloroplast]
   Genes: ATTsu_0_1G15550 and ATTsu_0_1G42830 and ATTsu_0_1G60480 and ATTsu_0_1G71240 and ATTsu_0_2G13870 and ATTsu_0_2G29840 and ATTsu_0_3G30400 and ATTsu_0_4G14180 and ATTsu_0_5G65370 and AtCg00020 and AtCg00070 and AtCg00080 and AtCg00220 and AtCg00270 and AtCg00280 and AtCg00300 and AtCg00550 and AtCg00560 and AtCg00570 and AtCg00580 and AtCg00680 and AtCg00690 and AtCg00700 and AtCg00710
   KEGG R09503; MetaNetX MNXR112923

22. photosystem II, EC 1.10.3.9
   2 H2O, water [chloroplast] + 4 H+, proton [chloroplast] + 4 Photon [chloroplast] + 2 Plastoquinone-9 [chloroplast] + 0.00851752 prot_G00127 [chloroplast] + 0.00847227 prot_G00139 [chloroplast] + 0.0043989 prot_G00335 [chloroplast] + 0.00585607 prot_G00359 [chloroplast] + 0.00411388 prot_G00534 [chloroplast] + 0.00354605 prot_G00611 [chloroplast] + 0.00334461 prot_G00825 [chloroplast] + 0.00722895 prot_G01121 [chloroplast] + 0.0106338 prot_G01245 [chloroplast] + 0.0144323 prot_P56761 [chloroplast] + 0.0204497 prot_P56777 [chloroplast] + 0.0189283 prot_P56778 [chloroplast] + 0.00342562 prot_P56779 [chloroplast] + 0.00281071 prot_P56780 [chloroplast] + 0.00150243 prot_P56781 [chloroplast] + 0.0025454 prot_P56782 [chloroplast] + 0.00239724 prot_P56790 [chloroplast] + 0.00163125 prot_P60129 [chloroplast] + 0.00139477 prot_P61839 [chloroplast] + 0.00161446 prot_P62095 [chloroplast] + 0.00152104 prot_P62100 [chloroplast] + 0.00138054 prot_P62109 [chloroplast] + 0.00172321 prot_P62113 [chloroplast] + 0.0142094 prot_P83755 [chloroplast] -> O2, oxygen [chloroplast] + 4 H+, proton [thylakoidLumen] + 2 Plastoquinol-9 [chloroplast]
   Genes: ATTsu_0_1G15550 and ATTsu_0_1G42830 and ATTsu_0_1G60480 and ATTsu_0_1G71240 and ATTsu_0_2G13870 and ATTsu_0_2G29840 and ATTsu_0_3G30400 and ATTsu_0_4G28510 and ATTsu_0_5G65370 and AtCg00020 and AtCg00070 and AtCg00080 and AtCg00220 and AtCg00270 and AtCg00280 and AtCg00300 and AtCg00550 and AtCg00560 and AtCg00570 and AtCg00580 and AtCg00680 and AtCg00690 and AtCg00700 and AtCg00710
   KEGG R09503; MetaNetX MNXR112923

23. NADH:monodehydroascorbate oxidoreductase, EC 1.6.5.4
   NADH + H+, proton + 2 Monodehydroascorbate + 0.0607125 prot_G00006 -> 2 Ascorbate + NAD+  (chloroplast)
   Genes: ATTsu_0_1G56910
   Rhea 14581, 14582; KEGG R00095; MetaNetX MNXR191863

24. L-ascorbate:hydrogen-peroxide oxidoreductase, EC 1.11.1.11
   Hydrogen peroxide + Ascorbate + 0.0153213 prot_G00285 -> 2 H2O, water + Dehydroascorbate  (chloroplast)
   Genes: ATTsu_0_1G69730
   KEGG R00644; MetaNetX MNXR191907

25. (reversible), EC 1.11.1.11
   Ascorbate + Dehydroascorbate + 0.0153213 prot_G00285 -> 2 Monodehydroascorbate  (chloroplast)
   Genes: ATTsu_0_1G69730
   KEGG R03186; MetaNetX MNXR191896

26. rxn02280, EC 1.11.1.11
   2 Monodehydroascorbate + 0.4024 prot_G00285 -> Ascorbate + Dehydroascorbate  (chloroplast)
   Genes: ATTsu_0_1G69730
   KEGG R03186; MetaNetX MNXR191896

27. L-ascorbate:hydrogen-peroxide oxidoreductase, EC 1.11.1.11
   Hydrogen peroxide + Ascorbate + 0.0139096 prot_G01028 -> 2 H2O, water + Dehydroascorbate  (chloroplast)
   Genes: ATTsu_0_4G16140
   KEGG R00644; MetaNetX MNXR191907

28. (reversible), EC 1.11.1.11
   Ascorbate + Dehydroascorbate + 0.0139096 prot_G01028 -> 2 Monodehydroascorbate  (chloroplast)
   Genes: ATTsu_0_4G16140
   KEGG R03186; MetaNetX MNXR191896

29. rxn02280, EC 1.11.1.11
   2 Monodehydroascorbate + 0.365325 prot_G01028 -> Ascorbate + Dehydroascorbate  (chloroplast)
   Genes: ATTsu_0_4G16140
   KEGG R03186; MetaNetX MNXR191896

30. L-ascorbate peroxidase, EC 1.11.1.11
   Hydrogen peroxide + 2 Ascorbate + 0.0153213 prot_G00285 -> 2 H2O, water + 2 Monodehydroascorbate  (chloroplast)
   Genes: ATTsu_0_1G69730
   Rhea 30263, 30264; KEGG R09540; MetaNetX MNXR191867

31. L-ascorbate peroxidase, EC 1.11.1.11
   Hydrogen peroxide + 2 Ascorbate + 0.0139096 prot_G01028 -> 2 H2O, water + 2 Monodehydroascorbate  (chloroplast)
   Genes: ATTsu_0_4G16140
   Rhea 30263, 30264; KEGG R09540; MetaNetX MNXR191867